Valine, leucine and isoleucine biosynthesis in Rhodopseudomonas palustris (strain BisA53)
Subsystem of Path2Models BMID000000140246, a genome-scale metabolic model of Rhodopseudomonas palustris (strain BisA53). It holds 24 reactions and 29 genes.
The model assigns no subsystems; reactions are grouped by the KEGG pathway of their KEGG reaction, so a group may be only a fragment of its pathway. Arrows are two-way because the pipeline did not curate directions.

reaction | equation | compartment | EC | gene rule | PMID
R03898 | H2O + citraconate(2-) <=> D-erythro-3-methylmalate(2-) | intracellular | 4.2.1.35 | RPE_0332 or RPE_0339 | -
(2R,3S)-3-methylmalate:NAD+ oxidoreductase | NADH(2-) + CO(2) + 2-oxobutanoate <=> D-erythro-3-methylmalate(2-) + NAD(+) | intracellular | 1.1.1.85, 1.1.1.n5 | RPE_0480 | -
3-Isopropylmalate:NAD+ oxidoreductase | H(+) + NADH(2-) + (2S)-2-isopropyl-3-oxosuccinate(2-) <=> NAD(+) + (2R,3S)-3-isopropylmalate(2-) | intracellular | 1.1.1.85 | RPE_0480 or MetaCyc_GHR9_485_MONOMER | -
3-Isopropylmalate hydro-lyase | (2R,3S)-3-isopropylmalate(2-) <=> 2-isopropylmaleate(2-) + H2O | intracellular | 4.2.1.33 | RPE_0332 or RPE_0339 or MetaCyc_GHR9_335_MONOMER or MetaCyc_GHR9_342_MONOMER | -
2-Isopropylmalate hydro-lyase | (2S)-2-isopropylmalate(2-) <=> 2-isopropylmaleate(2-) + H2O | intracellular | 4.2.1.33 | RPE_0332 or RPE_0339 or MetaCyc_GHR9_335_MONOMER or MetaCyc_GHR9_342_MONOMER | -
L-leucine:NAD+ oxidoreductase (deaminating) | H(+) + NADH(2-) + NH4(+) + 4-methyl-2-oxopentanoate <=> L-leucine zwitterion + H2O + NAD(+) | intracellular | 1.4.1.9 | RPE_1423 | -
L-Leucine:2-oxoglutarate aminotransferase | 4-methyl-2-oxopentanoate + L-glutamate <=> L-leucine zwitterion + 2-oxoglutarate | intracellular | 2.6.1.42, 2.6.1.6, 2.6.1.67 | RPE_1423 or MetaCyc_GHR9_1440_MONOMER | -
L-Valine:2-oxoglutarate aminotransferase | 3-methyl-2-oxobutanoate + L-glutamate <=> L-valine zwitterion + 2-oxoglutarate | intracellular | 2.6.1.42, 2.6.1.6 | RPE_1423 or MetaCyc_GHR9_1440_MONOMER | -
L-Isoleucine:2-oxoglutarate aminotransferase | 2-oxoglutarate + L-isoleucine zwitterion <=> (S)-3-methyl-2-oxovalerate + L-glutamate | intracellular | 2.6.1.42, 2.6.1.67 | RPE_1423 or MetaCyc_GHR9_1440_MONOMER | -
(R)-2,3-Dihydroxy-3-methylpentanoate hydro-lyase | H2O + (S)-3-methyl-2-oxovalerate <=> (2R,3R)-2,3-dihydroxy-3-methylpentanoate | intracellular | 4.2.1.9 | RPE_2261 or RPE_3688 or RPE_4363 or MetaCyc_GHR9_2280_MONOMER or MetaCyc_GHR9_3726_MONOMER or MetaCyc_GHR9_4409_MONOMER | -
(R)-2,3-Dihydroxy-3-methylpentanoate:NADP+ oxidoreductase (isomerizing) | H(+) + (R)-3-hydroxy-3-methyl-2-oxopentanoate + NADPH <=> (2R,3R)-2,3-dihydroxy-3-methylpentanoate + NADP(+) | intracellular | 1.1.1.86 | RPE_2195 | -
(R)-2,3-Dihydroxy-3-methylbutanoate:NADP+ oxidoreductase (isomerizing) | H(+) + 3-hydroxy-3-methyl-2-oxobutanoate + NADPH <=> NADP(+) + 2,3-dihydroxy-3-methylbutanoate | intracellular | 1.1.1.86 | RPE_2195 | -
2,3-Dihydroxy-3-methylbutanoate hydro-lyase | 2,3-dihydroxy-3-methylbutanoate <=> H2O + 3-methyl-2-oxobutanoate | intracellular | 4.2.1.9 | RPE_2261 or RPE_3688 or RPE_4363 or MetaCyc_GHR9_2280_MONOMER or MetaCyc_GHR9_3726_MONOMER or MetaCyc_GHR9_4409_MONOMER | -
acetyl-CoA:3-methyl-2-oxobutanoate C-acetyltransferase (thioester-hydrolysing, carboxymethyl-forming) | H2O + acetyl-CoA(4-) + 3-methyl-2-oxobutanoate <=> H(+) + CoA + (2S)-2-isopropylmalate(2-) | intracellular | 2.3.3.13, 4.1.3.12 | RPE_2002 or RPE_2209 or MetaCyc_GHR9_2227_MONOMER | -
L-Valine:pyruvate aminotransferase | 3-methyl-2-oxobutanoate + L-alanine zwitterion <=> L-valine zwitterion + pyruvate | intracellular | 2.6.1.66 | RPE_1423 | -
pyruvate:2-oxobutanoate acetaldehydetransferase (decarboxylating) | H(+) + 2-oxobutanoate + pyruvate <=> (S)-2-hydroxy-2-ethyl-3-oxobutanoate + CO(2) | intracellular | 2.2.1.6, 4.1.3.18 | RPE_1801 or RPE_2004 or RPE_2187 or RPE_2189 or RPE_4300 or MetaCyc_GHR9_2206_MONOMER or MetaCyc_GHR9_3232_MONOMER or MetaCyc_GHR9_2208_MONOMER | -
(S)-2-Aceto-2-hydroxybutanoate:NADP+ oxidoreductase (isomerizing) | (S)-2-hydroxy-2-ethyl-3-oxobutanoate <=> (R)-3-hydroxy-3-methyl-2-oxopentanoate | intracellular | 1.1.1.86, 5.4.99.3 | RPE_2195 | -
pyruvate:pyruvate acetaldehydetransferase (decarboxylating) | H(+) + 2 pyruvate <=> CO(2) + 2-acetyllactate | intracellular | 2.2.1.6, 4.1.3.18 | RPE_1801 or RPE_2004 or RPE_2187 or RPE_2189 or RPE_4300 or MetaCyc_GHR9_2206_MONOMER or MetaCyc_GHR9_3232_MONOMER or MetaCyc_GHR9_2208_MONOMER | -
2-Acetolactate methylmutase | 3-hydroxy-3-methyl-2-oxobutanoate <=> 2-acetyllactate | intracellular | 1.1.1.86, 5.4.99.3 | RPE_2195 | -
R01652 | H(+) + (2S)-2-isopropyl-3-oxosuccinate(2-) <=> CO(2) + 4-methyl-2-oxopentanoate | intracellular | 1.1.1.85 | RPE_0480 | -
L-Valine:NAD+ oxidoreductase(deaminating) | H(+) + NADH(2-) + NH4(+) + 3-methyl-2-oxobutanoate <=> L-valine zwitterion + H2O + NAD(+) | intracellular | 1.4.1.23, 1.4.1.9 | RPE_1423 | -
L-Isoleucine:NAD+ oxidoreductase(deaminating) | H2O + L-isoleucine zwitterion + NAD(+) <=> H(+) + NADH(2-) + NH4(+) + (S)-3-methyl-2-oxovalerate | intracellular | 1.4.1.9 | RPE_1423 | -
L-threonine ammonia-lyase (2-oxobutanoate-forming) | NH4(+) + 2-oxobutanoate <=> L-threonine zwitterion | intracellular | 4.3.1.19 | RPE_1467 or RPE_2188 or MetaCyc_GHR9_2207_MONOMER | -
(R)-2-Methylmalate hydro-lyase | H2O + citraconate(2-) <=> D-citramalate(2-) | intracellular | 4.2.1.35 | RPE_0332 or RPE_0339 | -